Eubacterium hallii DSM 3353 (danielan49378-dotcom/spatial-dfba-microbiome): Exchange and demand reactions
Organism: Anaerobutyricum hallii DSM 3353
130 reactions.

Boundary reactions, cytosol, both ways: 4,5-dihydroxy-2,3-pentanedione; Peptidoglycan polymer (n-1 subunits); Produced biomass; Thiocarboxy-[ThiS protein].

Boundary reactions, cytosol, leaves the system: Cardiolipin (tetraoctadecanoyl, n-C18:0); KDO(2)-lipid IV(A) with laurate; Cardiolipin (tetratetradecanoyl, n-C14:0); Cardiolipin (tetrahexadecanoyl, n-C16:0); Cardiolipin (14-methyl-pentadecanoyl, iso-C16); Teichuronic acid (GlcA + GalNac, 45 repeating unit); [ThiS protein].

Boundary reactions, extracellular, both ways: Cholate; Chenodeoxycholic acid glycine conjugate; Glycocholate; D-lactate; Taurocholic acid; Taurochenodeoxycholate; Chenodeoxycholate; Zinc; P-Cresol; L-asparagine; Butyrate; Calcium(2+); L-cysteinylglycine; Chloride; Carbon dioxide; Fe2+; Fe3+; D-Galactose; L-glutamate; Glycylleucine; Glycylphenylalanine; Glycylproline; Proton; Water; L-isoleucine; Potassium; L-lactate; L-leucine; L-lysine; L-methionine; Sodium; O2; Hydrogenphosphate; L-proline; Riboflavin; L-serine; Sulfate; Succinate; L-valine; (R)-Pantothenate; Glycine; L-alanine; L-histidine; L-glutamine; L-phenylalanine; Formate; Nicotinate; Ammonium; Acetate; 2-deoxy-D-ribose; Folate; D-Fructose; Glycerol; Hypoxanthine; Maltose; D-Mannose; Putrescine; D-ribose; Spermidine; Thiamin; L-tryptophan; Uracil; Xanthine; Aldehydo-D-xylose; Pyridoxine; Pyridoxal; Pyridoxamine; Propionate; L-arabinose; Biotin; Lactose; Taurine; D-glucose; D-glucitol; 12-Dehydrocholic acid; 12-Oxodeoxycholic acid; 12oxo-3alpha,7alpha-Dihydroxy-5beta-cholan-24-oic acid; Magnesium (Mg2+); Cu2+; 7-Aminoclonazepam; L-alanyl-L-aspartate; L-alanyl-L-glutamine; L-alanyl-L-glutamate; L-alanylglycine; L-alanyl-L-histidine; L-alanyl-L-leucine; L-alanyl-L-threonine; 7-Amino Nitrozepam; Cadmium; Chloramphenicol; Co2+; Clonazepam; Glycyl-L-asparagine; Glycyl-L-aspartate; Gly-Cys; Glycyl-L-glutamine; Glycyl-L-glutamate; Glycyl-L-methionine; Glycyl-L-tyrosine; Hg2+; Lactulose; D-Methionine; L-methionyl-L-alanine; L-Methionine Sulfoxide; Mn2+; Nitrosochloramphenicol; Nitrazepam, Benzalin, Neozepam; Lead; D-Mannitol; NMN; (S)-propane-1,2-diol; Chromate; Hydrogen; Chicory inulin; Melibiose; Molybdate; 4-Amino-5-hydroxymethyl-2-methylpyrimidine; Kestose (2 fru, 1 glc inulin-type fructo-oligosaccharide); Kestopentaose (4 fru, 1 glc inulin-type fructo-oligosaccharide); Kestotetraose (3 fru, 1 glc inulin-type fructo-oligosaccharide); Reduced riboflavin.